Murein Biosynthesis in Actinomyces oris T14V
Subsystem of EMBL GEMs Actinomyces oris T14V, a genome-scale metabolic model of Actinomyces oris T14V. It holds 9 reactions and 4 genes.
The model file names no subsystems; reactions are grouped by the subsystem or pathway that their identifiers have in BiGG, VMH, KEGG or MetaCyc, so a group may be only a fragment of its pathway.

- H2O + Two linked disacharide pentapeptide and tripeptide murein units (uncrosslinked, middle of chain) -> D-Alanine + Two linked disacharide tetrapeptide and tripeptide murein units (uncrosslinked, middle of chain) in the periplasm. Murein D,D-carboxypeptidase (murein5p3p) (periplasm) (EC 3.4.16.4), encoded by WP_060956751.1.
- H2O + Two linked disacharide tetrapeptide and tripeptide murein units (uncrosslinked, middle of chain) -> D-Alanine + Two linked disacharide tripeptide murein units (uncrosslinked, middle of chain) in the periplasm. Murein L,D-carboxypeptidase (murein4p3p) (periplasm) (EC 3.4.17.13), no gene assigned.
- 2 Undecaprenyl-diphospho-N-acetylmuramoyl-(N-acetylglucosamine)-L-ala-D-glu-meso-2,6-diaminopimeloyl-D-ala-D-ala [cytosol] -> 2 H+ [cytosol] + 2 Undecaprenyl diphosphate [cytosol] + Two linked disacharide pentapeptide murein units (uncrosslinked, middle of chain) [periplasm]. Murein polymerizing transglycosylase, encoded by WP_060956903.1 or WP_060957713.1.
- Two linked disacharide pentapeptide murein units (uncrosslinked, middle of chain) -> D-Alanine + Two disacharide linked murein units, pentapeptide crosslinked tetrapeptide (A2pm->D-ala) (middle of chain) in the periplasm. Murein crosslinking transpeptidase 1A:(A2pm->D-ala) (periplasm), encoded by WP_060957098.1.
- H2O + Two disacharide linked murein units, pentapeptide crosslinked tetrapeptide (A2pm->D-ala) (middle of chain) -> D-Alanine + Two disacharide linked murein units, tetrapeptide corsslinked tetrapeptide (A2pm->D-ala) (middle of chain) in the periplasm. Murein D,D-carboxypeptidase (murein5px4p) (periplasm) (EC 3.4.16.4), encoded by WP_060956751.1.
- Two linked disacharide pentapeptide murein units (uncrosslinked, middle of chain) -> D-Alanyl-D-alanine + Two disacharide linked murein units, pentapeptide corsslinked tripeptide (A2pm->A2pm) (middle of chain) in the periplasm. Murein crosslinking transpeptidase 1B:(A2pm->A2pm) (periplasm), encoded by WP_060957098.1.
- H2O + Two linked disacharide pentapeptide murein units (uncrosslinked, middle of chain) -> D-Alanine + Two linked disacharide pentapeptide and tetrapeptide murein units (uncrosslinked, middle of chain) in the periplasm. Murein D,D-carboxypeptidase (murein5p5p) (periplasm) (EC 3.4.16.4), encoded by WP_060956751.1.
- H2O + Two linked disacharide pentapeptide and tetrapeptide murein units (uncrosslinked, middle of chain) -> D-Alanine + Two linked disacharide tetrapeptide murein units (uncrosslinked, middle of chain) in the periplasm. Murein D,D-carboxypeptidase (murein5p4p) (periplasm) (EC 3.4.16.4), encoded by WP_060956751.1.
- H2O + Two linked disacharide tetrapeptide murein units (uncrosslinked, middle of chain) -> D-Alanine + Two linked disacharide tetrapeptide and tripeptide murein units (uncrosslinked, middle of chain) in the periplasm. Murein L,D-carboxypeptidase (murein4p4p) (periplasm) (EC 3.4.17.13), no gene assigned.